Generated by homology with MetaCyc database (JunGeng/Microbiota-D3): urea cycle
Organism: Roseburia hominis
3 reactions and 4 genes.

1. L-ornithine carbamoyltransferase;ornithine carbamoyltransferase, catabolic (ORNCARBAMTRANSFER-RXN), EC 2.1.3.3
   carbamoyl phosphate + L-ornithine <-> L-citrulline + H+ + phosphate  (system)
   Genes: WP_014079013.1 or WP_014081167.1

2. arginosuccinate synthetase;argininosuccinate synthase (ARGSUCCINSYN-RXN), EC 6.3.4.5
   ATP + L-aspartate + L-citrulline -> AMP + L-arginino-succinate + diphosphate + H+  (system)
   Genes: WP_014079279.1

3. argininosuccinate lyase;argininosuccinase (ARGSUCCINLYA-RXN), EC 4.3.2.1
   L-arginino-succinate <-> L-arginine + fumarate  (system)
   Genes: WP_014079870.1

Genes: WP_014079279.1, WP_014079870.1, WP_014079013.1, WP_014081167.1